One subsystem of Achromobacter xylosoxidans GCA_014529725.1 (cristalzucsd/Achromobacter_xylosoxidans), a genome-scale metabolic model of Achromobacter xylosoxidans: 17 reactions and 20 genes.
The model file names no subsystems; reactions are grouped by the subsystem or pathway that their identifiers have in BiGG, VMH, KEGG or MetaCyc, so a group may be only a fragment of its pathway.

reaction | equation | compartment | EC | gene rule | PMID
Succinyl-diaminopimelate desuccinylase | N-Succinyl-LL-2,6-diaminoheptanedioate + H2O => LL-2,6-Diaminoheptanedioate + Succinate | cytoplasm | 3.5.1.18 | G_MBC9903403__46__1 | -
Diaminopimelate epimerase | LL-2,6-Diaminoheptanedioate <=> Meso-2,6-Diaminoheptanedioate | cytoplasm | 5.1.1.7 | G_MBC9906766__46__1 | -
Diaminopimelate decarboxylase | H+ + Meso-2,6-Diaminoheptanedioate => L-Lysine + CO2 | cytoplasm | 4.1.1.20 | G_MBC9903317__46__1 or G_MBC9907124__46__1 | -
Lysine decarboxylase | H+ + L-Lysine => 1,5-Diaminopentane + CO2 | cytoplasm | 4.1.1.18 | G_MBC9903166__46__1 | -
L-2-amino-3-oxobutanoate decarboxylation (spontaneous) | H+ + L-2-Amino-3-oxobutanoate => Aminoacetone + CO2 | cytoplasm | 1.1.1.381 | none (spontaneous) | -
Aminopropanol dehydrogenase reversible | H+ + Aminoacetone + NADH <=> NAD+ + 1-Aminopropan-2-ol | cytoplasm | 2.3.1.37, 1.1.1.75 | G_MBC9906915__46__1 | -
Aspartate kinase | L-Aspartate + ATP <=> ADP + 4-Phospho-L-aspartate | cytoplasm | 2.7.2.4 | G_MBC9907869__46__1 | -
Aspartate-semialdehyde dehydrogenase | L-Aspartate 4-semialdehyde + Phosphate + NADP+ <=> H+ + NADPH + 4-Phospho-L-aspartate | cytoplasm | 1.2.1.11 | G_MBC9906310__46__1 | -
Homoserine dehydrogenase (NADPH) | L-Homoserine + NADP+ <=> H+ + L-Aspartate 4-semialdehyde + NADPH | cytoplasm | 1.1.1.3 | G_MBC9905451__46__1 or G_MBC9908202__46__1 | -
Dihydrodipicolinate synthase | L-Aspartate 4-semialdehyde + Pyruvate => H+ + 2 H2O + 2,3-Dihydrodipicolinate | cytoplasm | - | G_MBC9904814__46__1 | -
Dihydrodipicolinate reductase (NADPH) | H+ + NADPH + 2,3-Dihydrodipicolinate => NADP+ + 2,3,4,5-Tetrahydrodipicolinate | cytoplasm | 1.3.1.26 | G_MBC9903545__46__1 | -
Tetrahydrodipicolinate succinylase | H2O + 2,3,4,5-Tetrahydrodipicolinate + Succinyl-CoA => N-Succinyl-2-L-amino-6-oxoheptanedioate + CoA | cytoplasm | 2.3.1.117 | G_MBC9905559__46__1 or G_MBC9903404__46__1 | -
Succinyldiaminopimelate transaminase | 2-Oxoglutarate + N-Succinyl-LL-2,6-diaminoheptanedioate <=> L-Glutamate + N-Succinyl-2-L-amino-6-oxoheptanedioate | cytoplasm | 2.6.1.17 | G_MBC9903405__46__1 | -
L-allo-Threonine Aldolase | L-Allo-threonine => Glycine + Acetaldehyde | cytoplasm | - | G_MBC9905694__46__1 or G_MBC9903823__46__1 | -
Homoserine kinase | L-Homoserine + ATP => H+ + ADP + O-Phospho-L-homoserine | cytoplasm | 2.7.1.39 | G_MBC9906336__46__1 | -
Threonine synthase | H2O + O-Phospho-L-homoserine => L-Threonine + Phosphate | cytoplasm | 4.2.3.1 | G_MBC9905450__46__1 | -
Threonine aldolase | L-Threonine => Glycine + Acetaldehyde | cytoplasm | 4.1.2.5, 4.1.2.48 | G_MBC9906032__46__1 or G_MBC9903823__46__1 | -

Subsystem: Threonine and Lysine Metabolism